One subsystem of AGORA2 Salmonella enterica subsp enterica serovar Newport str SH111077, a genome-scale metabolic model of Salmonella enterica subsp enterica serovar Newport str SH111077, version 2.01: 48 reactions and 39 genes.

1. alcophosphamide:NAD+ oxidoreductase
   Aldophosphamide + H+ + NADH ⇌ Alcophosphamide + NAD+  (cytosol)
   Genes: WP_000152557.1 or G206_RS26340 or G206_RS25460 or G206_RS29620

2. 2-carboxybenzaldehyde dehydrogenase
   H2O + NAD+ + o-Formylbenzoic acid ⇌ 2 H+ + NADH + Phthalate  (cytosol)
   Genes: G206_RS31950 or WP_000799940.1 or WP_001289141.1

3. 2-Hydroxy-6-oxo-6-(2-carboxyphenyl)-hexa-2,4-dienoate hydrolase
   2-Hydroxy-6-oxo-6-(2-carboxyphenyl)-hexa-2,4-dienoate + H2O ⇌ H+ + 2-Oxopent-4-enoate + Phthalate  (cytosol)
   Genes: G206_RS39515

4. 2-Hydroxy-6-oxo-(2-aminophenyl)-hexa-2,4-dienoate benzoylhydrolase
   2-Hydroxy-6-oxo-(2-aminophenyl)-hexa-2,4-dienoate + H2O ⇌ anthranilate + H+ + 2-Oxopent-4-enoate  (cytosol)
   Genes: G206_RS39515

5. 2-Hydroxy-6-oxo-octa-2,4-dienoate acylhydrolase
   2-Hydroxy-6-oxo-octa-2,4-dienoate + H2O ⇌ H+ + 2-Oxopent-4-enoate + Propionate  (cytosol)
   Genes: G206_RS39515

6. 2-chloro-2,5-dihydro-5-oxofuran-2-acetate lyase
   H+ + 2,3,5-Trichloro-cis,cis-muconate ⇌ Hydrochloric Acid + 2,5-Dichloro-carboxymethylenebut-2-en-4-olide  (cytosol)
   Genes: WP_001129708.1

7. 3-Chloro-cis,cis-muconate cycloisomerisation
   3-Chloro-cis,cis-muconate + H+ ⇌ Hydrochloric Acid + 4-Carboxymethylenebut-2-en-4-olide  (cytosol)
   Genes: WP_001129708.1

8. 2,5-Dichloro-cis,cis-muconate synthase
   Hydrochloric Acid + trans-2-Chlorodienelactone ⇌ 2,5-Dichloro-cis,cis-muconate + H+  (cytosol)
   Genes: WP_001129708.1

9. Dichloromethane chloride-lyase (chloride-hydrolysing)
   Dichloromethane + H2O ⇌ 2 Hydrochloric Acid + formaldehyde  (cytosol)
   Genes: G206_RS28385 or G206_RS44710 or WP_000281718.1

10. formaldehyde:NAD+ oxidoreductase (mycothiol-formylating)
   formaldehyde + Mycothiol + NAD+ ⇌ H+ + NADH + S-Formylmycothiol  (cytosol)
   Genes: WP_001289141.1 or WP_000799940.1 or G206_RS31950

11. Cyclohexylamine:oxygen oxidoreductase (deaminating)
   Cyclohexylamine + H2O + O2 → Cyclohexanone + Hydrogen peroxide + Ammonium  (cytosol)
   Genes: WP_000989165.1 or G206_RS36855

12. cyclohexane-1,2-dione acylhydrolase (decyclizing)
   6-Oxohexanoate + H+ ⇌ Cyclohexan-1,2-dione + H2O  (cytosol)
   Genes: G206_RS44250

13. Cyanohydrin benzaldehyde-lyase
   Cyanohydrin ⇌ hydrogen cyanide + Ketone  (cytosol)
   Genes: WP_001186147.1

14. cis-2-Chloro-4-carboxymethylenebut-2-en-1,4-olide cis-trans-isomerase
   cis-2-Chlorodienelactone ⇌ trans-2-Chlorodienelactone  (cytosol)
   Genes: G206_RS44255

15. cis-3-Chloro-2-propene-1-ol:NAD+ oxidoreductase
   cis-3-Chloro-2-propene-1-ol + NAD+ ⇌ cis-3-Chloroallyl aldehyde + H+ + NADH  (cytosol)
   Genes: G206_RS29620 or G206_RS26340 or WP_000152557.1 or G206_RS25460

16. Cephalosporin-C acetylhdrolase
   Cephalosporin C + H2O ⇌ Acetate + Deacetylcephalosporin C + H+  (cytosol)
   Genes: WP_000213959.1

17. 2,2-Dialkylglycine carboxylyase(amino-transferring)
   2,2-Dialkylglycine + 2 H+ + Pyruvate ⇌ L-alanine + CO2 + Dialkyl ketone  (cytosol)
   Genes: WP_000780212.1

18. Malonyl-CoA:3,4-dichloroaniline N-malonyltransferase
   3,4-Dichloroaniline + Malonyl-CoA ⇌ N-(3,4-Dichlorophenyl)-malonamate + CoA  (cytosol)
   Genes: G206_RS25530 or WP_000200330.1

19. 5,6-dihydro-5-fluorouracil amidohydrolase
   5,6-Dihydro-5-fluorouracil + H2O ⇌ alpha-Fluoro-beta-ureidopropionic acid + H+  (cytosol)
   Genes: G206_RS37400

20. 5-deoxy-5-fluorocytidine aminohydrolase
   5-Deoxy-5-fluorocytidine + H2O + H+ ⇌ 5-Deoxy-5-fluorouridine + Ammonium  (cytosol)
   Genes: G206_RS41035

21. N-Formimino-L-aspartate iminohydrolase
   H2O + N-Formimino-L-aspartate ⇌ N-Formyl-L-aspartate + Ammonium  (cytosol)
   Genes: G206_RS40960

22. ATP:5-fluorodeoxyuridine 5-phosphotransferase
   5-Fluorodeoxyuridine + ATP ⇌ 5-Fluorodeoxyuridine monophosphate + ADP  (cytosol)
   Genes: WP_001173663.1

23. 5-fluoromuconolactone lyase (decyclizing)
   2-Fluoro-cis,cis-muconate + H+ ⇌ 5-Fluoromuconolactone  (cytosol)
   Genes: WP_001129708.1

24. ATP:5-fluorouridine 5-phosphotransferase
   5-Fluorouridine + ATP ⇌ 5-Fluorouridine monophosphate + ADP  (cytosol)
   Genes: WP_001670246.1 or G206_RS33715

25. 5-fluorouridine monophosphate:diphosphate phospho-alpha-D-ribosyl-transferase
   5-Fluorouracil + H+ + 5-Phospho-alpha-D-ribose 1-diphosphate ⇌ 5-Fluorouridine monophosphate + Diphosphate  (cytosol)
   Genes: G206_RS37980 or WP_000334205.1

26. ATP:guanidinoethyyl-methyl-phosphate phosphotransferase
   ATP + Guanidinoethyl methyl phosphate ⇌ ADP + H+ + N-Phosphoguanidinoethyl methyl phosphate  (cytosol)
   Genes: WP_000529555.1 or G206_RS37275

27. Trichloroethanol:NAD+ Oxidoreductase, EC 1.1.1.1
   Chloral Hydrate + H+ + NADH → Trichloroethanol + H2O + NAD+  (cytosol)
   Genes: G206_RS29620 or WP_000152557.1 or G206_RS25460 or G206_RS26340
   KEGG R07105

28. 4-Hydroxymethylsalicylaldehyde: NAD+ Oxidoreductase
   2-Hydroxy-4-hydroxymethyl-benzaldehyde + H2O + NAD+ ⇌ 4-Hydroxymethylsalicylate + 2 H+ + NADH  (cytosol)
   Genes: WP_001289141.1 or WP_000799940.1 or G206_RS31950

29. 1-Hydroxy-2-naphthaldehyde: NAD+ Oxidoreductase
   1-Hydroxy-2-naphthaldehyde + H2O + NAD+ ⇌ 1-Hydroxy-2-naphthoate + 2 H+ + NADH  (cytosol)
   Genes: G206_RS31950 or WP_000799940.1 or WP_001289141.1

30. 2-hydroxy-6-oxocyclohexane-1-carbonyl-CoA hydrolase (decyclizing)
   6-Oxo-2-hydroxycyclohexane-1-carboxyl-CoA + H2O ⇌ 3-Hydroxypimelyl-CoA + H+  (cytosol)
   Genes: WP_000425488.1 or G206_RS44165

31. 6-oxocyclohex-1-ene-1-carbonyl-CoA hydrolase (decyclizing)
   6-Ketoxycyclohex-1-ene-1-carboxyl-CoA + 2 H2O ⇌ 3-Hydroxypimelyl-CoA + H+  (cytosol)
   Genes: G206_RS39515

32. 4-hydroxy-5-phenyltetrahydro-1,3-oxazin-2-one:NAD+ oxidoreductase
   4-Hydroxy-5-phenyltetrahydro-1,3-oxazin-2-one + NAD+ ⇌ 5-Phenyl-1,3-oxazinane-2,4-dione + H+ + NADH  (cytosol)
   Genes: WP_000152557.1 or G206_RS25460 or G206_RS26340 or G206_RS29620

33. 3-Isopropylbut-3-enoyl-CoA thioesterase
   3-Isopropylbut-3-enoyl-CoA + H2O ⇌ 3-Isopropylbut-3-enoic acid + CoA + 2 H+  (cytosol)
   Genes: G206_RS44165 or WP_000425488.1

34. 4-Isopropenyl-2-oxy-cyclohexanecarboxyl-CoA Hydrolase
   4-Isopropenyl-2-ketocyclohexane-1-carboxyl-CoA + H2O ⇌ 3-Isopropenylpimelyl-CoA + H+  (cytosol)
   Genes: G206_RS39515

35. 2-Ketocyclohexane-1-carboxyl-CoA Hydrolase
   2-Oxocyclohexane-1-carbonyl-CoA + H2O ⇌ 2 H+ + Pimeloyl-CoA  (cytosol)
   Genes: G206_RS44165 or WP_000425488.1

36. ATP:5-methyldeoxycytidine-5-phosphate phosphotransferase
   ATP + Deoxy-5-methylcytidylate ⇌ 5-Methyldeoxycytidine diphosphate + ADP  (cytosol)
   Genes: WP_000224567.1

37. 3-Methylsalicylaldehyde: NAD+ Oxidoreductase
   H2O + 2-Hydroxy-3-methylbenzaldehyde + NAD+ ⇌ 3-Methylsalicylate + 2 H+ + NADH  (cytosol)
   Genes: G206_RS31950 or WP_000799940.1 or WP_001289141.1

38. 1-Naphthaldehyde: NAD+ Oxidoreductase
   1-Naphthaldehyde + H2O + NAD+ ⇌ alpha-Naphthoic acid + 2 H+ + NADH  (cytosol)
   Genes: WP_000799940.1 or WP_001289141.1 or G206_RS31950

39. 2-Naphthaldehyde: NAD+ Oxidoreductase
   2-Naphthaldehyde + H2O + NAD+ ⇌ beta-Naphthoic acid + 2 H+ + NADH  (cytosol)
   Genes: WP_001289141.1 or WP_000799940.1 or G206_RS31950

40. 6-Oxo-2-hydroxy-7-(4-chlorophenyl)-3,8,8-trichloroocta-2E,4E,7E-trienoate hydrolase
   6-Oxo-2-hydroxy-7-(4-chlorophenyl)-3,8,8-trichloroocta-2E,4E,7E- trienoate + H2O ⇌ 2-(4-Chlorophenyl)-3,3-dichloropropenoate + H+ + 2-Hydroxy-3-chloropenta-2,4-dienoate  (cytosol)
   Genes: G206_RS39515

41. Penicillin hydrolase
   H2O + Penicillin ⇌ H+ + Penicilloic acid  (cytosol)
   Genes: G206_RS37400

42. Penicillin G Hydrolase
   H2O + Penicillin G → Benzylpenicilloic acid + H+  (cytosol)
   Genes: G206_RS37400

43. Paraoxon Hydrolase
   H2O + Paraoxon ⇌ 4-nitrophenolate + Diethylphosphoric acid + H+  (cytosol)
   Genes: WP_001530701.1 or G206_RS36530

44. Parathion Hydrolase
   H2O + Parathion ⇌ 4-nitrophenolate + Diethylthiophosphoric acid + H+  (cytosol)
   Genes: WP_001530701.1 or G206_RS36530

45. 2-phenyl-1,3-propanediol monocarbamate:NAD+ oxidoreductase
   2-Phenyl-1,3-propanediol monocarbamate + NAD+ ⇌ 3-Carbamoyl-2-phenylpropionaldehyde + H+ + NADH  (cytosol)
   Genes: WP_000152557.1 or G206_RS25460 or G206_RS26340 or G206_RS29620

46. trans-3-Chloro-2-propene-1-ol:NAD+ oxidoreductase
   NAD+ + trans-3-Chloro-2-propene-1-ol ⇌ H+ + NADH + trans-3-Chloroallyl aldehyde  (cytosol)
   Genes: G206_RS29620 or WP_000152557.1 or G206_RS25460 or G206_RS26340

47. 6-thioinosine 5-monophosphate:NAD+ oxidoreductase
   6-Thioinosine 5-monophosphate + H2O + NAD+ ⇌ 6-Thioxanthine 5-monophosphate + H+ + NADH  (cytosol)
   Genes: WP_000944174.1

48. ATP:viomycin O-phosphotransferase
   ATP + Viomycin ⇌ ADP + H+ + O-Phosphoviomycin  (cytosol)
   Genes: WP_000002900.1 or G206_RS45900

Genes: WP_000152557.1, G206_RS26340, G206_RS25460, G206_RS29620, G206_RS31950, WP_000799940.1, WP_001289141.1, WP_001129708.1, WP_000989165.1, G206_RS36855, G206_RS44250, WP_001186147.1, G206_RS44255, WP_000213959.1, WP_000780212.1, G206_RS25530, WP_000200330.1, G206_RS28385, G206_RS44710, WP_000281718.1, G206_RS37400, G206_RS41035, G206_RS40960, WP_001173663.1, WP_001670246.1, G206_RS33715, G206_RS37980, WP_000334205.1, WP_000529555.1, G206_RS37275, G206_RS39515, WP_000425488.1, G206_RS44165, WP_000224567.1, WP_001530701.1, G206_RS36530, WP_000944174.1, WP_000002900.1, G206_RS45900

Subsystem: Xenobiotics metabolism